N-glycan degradation in Salmonella enterica subsp enterica serovar Agona str 12 A 06
Subsystem of AGORA2 Salmonella enterica subsp enterica serovar Agona str 12 A 06, a genome-scale metabolic model of Salmonella enterica subsp enterica serovar Agona str 12 A 06, version 2.01. It holds 8 reactions and 9 genes.

- alpha-L-Fucoside + H2O <-> L-fucose + alcohol in the cytosol. alpha-L-fucoside fucohydrolase, encoded by WP_000024783.1.
- CMP-N-acetyl-beta-neuraminate(2-) + alpha-N-acetylneuraminosyl-(2->3)-beta-D-galactosyl-(1->4)-beta-D-glucosylceramide(1-) <-> CMP + GD3 + H+ in the cytosol. CMP-N-acetylneuraminate:alpha-N-acetylneuraminyl-2,3-beta-D-galactoside alpha-2,8-N-acetylneuraminyltransferase, encoded by SA12_RS02030 or WP_000348074.1.
- alpha-N-Acetylneuraminyl-2,3-beta-D-galactosyl-R + CMP-N-acetyl-beta-neuraminate(2-) <-> alpha-N-Acetylneuraminyl-2,8-alpha-N-acetylneuraminyl-2,3-beta-D- galactosyl-R + CMP + H+ in the cytosol. CMP-N-acetylneuraminate:alpha-N-acetylneuraminyl-2,3-beta-D-galactoside alpha-2,8-N-acetylneuraminyltransferase, encoded by SA12_RS02030 or WP_000348074.1.
- N-acetylneuraminate + GT1b <-> GQ1 + H2O in the cytosol. Acylneuraminyl hydrolase, encoded by SA12_RS07715 or WP_000871527.1.
- N-acetylneuraminate + D-galactosyl-N-acylsphingosine + H+ <-> N-Acetylneuraminyl-Galactosylceramide + H2O in the cytosol. Acylneuraminyl hydrolase, encoded by WP_000871527.1 or SA12_RS07715.
- D-galactopyranose 1-phosphate + H2O <-> L-Galactose + phosphate in the cytosol. beta-L-galactose-1-phosphate phosphohydrolase, encoded by WP_000830109.1.
- Dolichyl phosphate D-mannose, human liver homolog + 10 H2O <-> dolichyl phosphate(2-) + 10 H+ + 10 D-Mannose in the cytosol. Dolichyl-beta-D-mannosyl-phosphate dolichylphosphohydrolase, encoded by WP_000595626.1.
- D-Galactosyl-1,4-beta-D-glucosyl-R + UDP-D-galactose(2-) <-> D-Galactosyl-1,3-beta-D-galactosyl-1,4-beta-D-glucosyl-R + H+ + UDP in the cytosol. UDP-alpha-D-galactose:D-galactosyl-(1->4)-beta-D-glucosyl-R 3-beta-galactosyltransferase, encoded by SA12_RS19610 or WP_000741214.1.

Genes: WP_000024783.1, SA12_RS02030, WP_000348074.1, SA12_RS07715, WP_000871527.1, WP_000830109.1, WP_000595626.1, SA12_RS19610, WP_000741214.1